KBase model GCF_001420915.1: Pentose phosphate pathway
Organism: Agarivorans gilvus
9 reactions and 10 genes.
The model file names no subsystems; reactions are grouped by the subsystem or pathway that their identifiers have in BiGG, VMH, KEGG or MetaCyc, so a group may be only a fragment of its pathway.

1. ATP:2-dehydro-3-deoxy-D-gluconate 6-phosphotransferase (rxn01123_c0), EC 2.7.1.178, 2.7.1.45
   ATP + 2-keto-3-deoxygluconate <=> ADP + H+ + 2-Keto-3-deoxy-6-phosphogluconate  (cytosol)
   Genes: AR383_RS11435

2. 2-dehydro-3-deoxy-D-gluconate-6-phosphate D-glyceraldehyde-3-phosphate-lyase (rxn03884_c0), EC 4.1.2.-, 4.1.2.14
   2-Keto-3-deoxy-6-phosphogluconate <=> Pyruvate + Glyceraldehyde3-phosphate  (cytosol)
   Genes: AR383_RS12105 and AR383_RS11440

3. sedoheptulose-7-phosphate:D-glyceraldehyde-3-phosphate glyceronetransferase (rxn01333_c0), EC 2.2.1.2
   Glyceraldehyde3-phosphate + Sedoheptulose7-phosphate <=> D-fructose-6-phosphate + D-Erythrose4-phosphate  (cytosol)
   Genes: AR383_RS14320

4. 2-deoxy-D-ribose-5-phosphate acetaldehyde-lyase (D-glyceraldehyde-3-phosphate-forming) (rxn00784_c0), EC 4.1.2.4
   deoxyribose-5-phosphate <=> Acetaldehyde + Glyceraldehyde3-phosphate  (cytosol)
   Genes: AR383_RS17555

5. Sedoheptulose-7-phosphate:D-glyceraldehyde-3-phosphate glycolaldehyde transferase (rxn01200_c0), EC 2.2.1.1
   Glyceraldehyde3-phosphate + Sedoheptulose7-phosphate <=> ribose-5-phosphate + D-Xylulose5-phosphate  (cytosol)
   Genes: AR383_RS08450 and AR383_RS14315

6. ATP:D-ribose-5-phosphate diphosphotransferase (rxn00770_c0), EC 2.7.6.1
   ATP + ribose-5-phosphate <=> AMP + H+ + PRPP  (cytosol)
   Genes: AR383_RS05715

7. D-Ribose 1,5-phosphomutase (rxn00778_c0), EC 5.4.2.2, 5.4.2.7
   Ribose 1-phosphate <=> ribose-5-phosphate  (cytosol)
   Genes: AR383_RS17565

8. D-Ribulose-5-phosphate 3-epimerase (rxn01116_c0), EC 5.1.3.1
   D-Ribulose5-phosphate <=> D-Xylulose5-phosphate  (cytosol)
   Genes: AR383_RS09590

9. 2-Deoxy-D-ribose 1-phosphate 1,5-phosphomutase (rxn01986_c0), EC 5.4.2.7
   deoxyribose-1-phosphate <=> deoxyribose-5-phosphate  (cytosol)
   Genes: AR383_RS17565